Sulfur metabolism in Escherichia coli AD30
Subsystem of AGORA2 Escherichia coli AD30, a genome-scale metabolic model of Escherichia coli AD30, version 2.01. It holds 12 reactions and 20 genes.

1. S-Alkyl-L-cysteine S-oxide alkyl-sulfenate-lyase (ACOASL)
   S-Alkyl-L-cysteine S-oxide <=> 2-aminoacrylic acid + Alkyl sulfenate  (cytosol)
   Genes: WP_001320425.1 or ECAD30_RS17390

2. Adenosine phosphosulfate reductase (Menaquinol) (APSRmq), EC 1.8.4.8
   Menaquinol 8 + Phosphoadenosine phosphosulfate => 2 H+ + Menaquinone 8 + adenosine 3,5-bismonophosphate(4-) + Sulfite  (cytosol)
   Genes: 1169664.3.1558_12.peg

3. sulfite reductase (NADPH2) (SULRi), EC 1.8.1.2
   5 H+ + 3 NADPH + Sulfite => 3 H2O + Hydrogen sulfide + 3 NADP+  (cytosol)
   Genes: 1169664.3.1559_14.peg or 1169664.3.1560_15.peg

4. Thiosulfate Sulfurtransferase (THSFST), EC 2.8.1.1
   hydrogen cyanide + thiosulfate(2-) <=> H+ + Sulfite + thiocyanate  (cytosol)
   Genes: ECAD30_RS10120

5. thiol-containing-reductant:hydroperoxide oxidoreductase (H2O2OR)
   2 Aryl thiol + Hydroperoxide <=> H2O + alcohol + Oxidized thiol-containing reductant (R-S-S-R)  (cytosol)
   Genes: WP_001068682.1

6. S-Methyl-3-phospho-1-thio-D-glycerate phosphohydrolase (MPTGPH)
   H2O + S-Methyl-3-phospho-1-thio-D-glycerate <=> H+ + S-Methyl-1-thio-D-glycerate + phosphate  (cytosol)
   Genes: ECAD30_RS09930 or WP_000032691.1

7. Sulfoacetaldehyde acetyltransferase (SACALDACT), EC 2.3.3.15
   phosphate + Sulfoacetaldehyde => Acetyl phosphate + H+ + Sulfite  (cytosol)
   Genes: WP_001285928.1 or ECAD30_RS12445

8. Sulfate adenyltransferase (SADT2), EC 2.7.7.4
   ATP + GTP + H2O + sulfate => 5-adenylyl sulfate(2-) + GDP + phosphate + Diphosphate  (cytosol)
   Genes: (ECAD30_RS06645 or WP_000372108.1) and ECAD30_RS06650

9. Taurine dioxygenase (TAUDO), EC 1.14.11.17
   2-Oxoglutarate + O2 + Taurine => Aminoacetaldehyde + CO2 + H+ + Sulfite + Succinate  (cytosol)
   Genes: ECAD30_RS12610

10. FMN-dependent monooxygenase taurine (TFMO2)
   Reduced FMN + O2 + Taurine => Aminoacetaldehyde + FMN + H2O + H+ + Sulfite  (cytosol)
   Genes: WP_000056007.1 or ECAD30_RS13445

11. AMP,sulfite:thioredoxin-disulfide oxidoreductase(adenosine-5-phosphosulfate-forming) (PAAMOR), EC 1.8.4.10
   H2O + Phosphoadenosine phosphosulfate + Reduced thioredoxin => AMP + 2 H+ + phosphate + Sulfite + Oxidized thioredoxin  (cytosol)
   Genes: unknown gene and ECAD30_RS15600

12. Thioredoxin reductase (EC 1.8.1.9) (TRDRr)
   H+ + NADPH + Oxidized thioredoxin <=> NADP+ + Reduced thioredoxin  (cytosol)
   Genes: ECAD30_RS13680 or WP_000537418.1